Listeria monocytogenes J0161 SEED model (ModelSEED/ProjectNotebooks): Fermentations: Mixed acid
Organism: Listeria monocytogenes J0161
3 reactions and 4 genes.

1. ATP:acetate phosphotransferase (rxn00225), EC 2.7.2.1
   ATP + Acetate + H+ <-> ADP + Acetylphosphate  (cytosol)
   Genes: peg.808

2. Ethanol:NAD+ oxidoreductase (rxn00543), EC 1.1.1.1
   NAD + Ethanol <-> NADH + H+ + Acetaldehyde  (cytosol)
   Genes: peg.1819 or peg.2399 or peg.706

3. acetaldehyde:NAD+ oxidoreductase (CoA-acetylating) (rxn00171), EC 1.2.1.10
   NAD + CoA + Acetaldehyde <-> NADH + Acetyl-CoA + H+  (cytosol)
   Genes: peg.706

Genes: peg.808, peg.706, peg.1819, peg.2399